Anthocyanin biosynthesis in Loigolactobacillus coryniformis subsp. torquens DSM 20004 = KCTC 3535
Subsystem of 1423822.8 (Tjmoutinho/Lactobacillus), a genome-scale metabolic model of Loigolactobacillus coryniformis subsp. torquens DSM 20004 = KCTC 3535. It holds 6 reactions and 1 gene.
The model file names no subsystems; reactions are grouped by the subsystem or pathway that their identifiers have in BiGG, VMH, KEGG or MetaCyc, so a group may be only a fragment of its pathway.

1. hydroxycinnamoyl-CoA:anthocyanidin 3,5-diglucoside 5-O-glucoside-6'''-O-hydroxycinnamoyltransferase (rxn07670_c), EC 2.3.1.153
   4-Coumaroyl-CoA + Pelargonin ⇌ CoA + Pelargonidin 3-O-beta-D-glucoside 5-O-(6-coumaroyl-beta-D-glucoside)  (cytosol)
   Genes: 1423822_._8_._peg_._559

2. hydroxycinnamoyl-CoA:anthocyanidin 3,5-diglucoside 5-O-glucoside-6'''-O-hydroxycinnamoyltransferase (rxn07721_c), EC 2.3.1.153
   Caffeoyl-CoA + Cyanin ⇌ CoA + Cyanidin 3-glucoside 5-caffeoylglucoside  (cytosol)
   Genes: 1423822_._8_._peg_._559

3. hydroxycinnamoyl-CoA:anthocyanidin 3,5-diglucoside 5-O-glucoside-6'''-O-hydroxycinnamoyltransferase (rxn07734_c), EC 2.3.1.153
   Caffeoyl-CoA + Delphin ⇌ CoA + Delphinidin 3-glucoside 5-caffoyl-glucoside  (cytosol)
   Genes: 1423822_._8_._peg_._559

4. hydroxycinnamoyl-CoA:anthocyanidin 3,5-diglucoside 5-O-glucoside-6'''-O-hydroxycinnamoyltransferase (rxn07673_c), EC 2.3.1.153
   4-Coumaroyl-CoA + Delphin ⇌ CoA + Delphinidin 3-O-beta-D-glucoside 5-O-(6-coumaroyl-beta-D-glucoside)  (cytosol)
   Genes: 1423822_._8_._peg_._559

5. hydroxycinnamoyl-CoA:anthocyanidin 3,5-diglucoside 5-O-glucoside-6'''-O-hydroxycinnamoyltransferase (rxn07720_c), EC 2.3.1.153
   Caffeoyl-CoA + Pelargonin ⇌ CoA + Pelargonidin 3-glucoside 5-caffeoylglucoside  (cytosol)
   Genes: 1423822_._8_._peg_._559

6. hydroxycinnamoyl-CoA:anthocyanidin 3,5-diglucoside 5-O-glucoside-6'''-O-hydroxycinnamoyltransferase (rxn07672_c), EC 2.3.1.153
   4-Coumaroyl-CoA + Cyanin ⇌ CoA + Cyanidin 3-O-beta-D-glucoside 5-O-(6-coumaroyl-beta-D-glucoside)  (cytosol)
   Genes: 1423822_._8_._peg_._559